Glyoxylate and dicarboxylate metabolism in Lactobacillus kefiranofaciens
Subsystem of Lactobacillus kefiranofaciens strain ATCC 43761 (Tjmoutinho/Lactobacillus), a genome-scale metabolic model of Lactobacillus kefiranofaciens. It holds 5 reactions and 3 genes.
The model file names no subsystems; reactions are grouped by the subsystem or pathway that their identifiers have in BiGG, VMH, KEGG or MetaCyc, so a group may be only a fragment of its pathway.

1. (R)-Glycerate:NAD+ oxidoreductase, EC 1.1.1.60
   NAD + Glycerate <-> NADH + H+ + Tartronate semialdehyde  (cytosol)
   Genes: 267818_._5_._peg_._728 or 267818_._5_._peg_._728

2. (R)-Glycerate:NADP+ oxidoreductase, EC 1.1.1.60
   NADP + Glycerate <-> NADPH + H+ + Tartronate semialdehyde  (cytosol)
   Genes: 267818_._5_._peg_._728 or 267818_._5_._peg_._728

3. Glycolate:NADP+ oxidoreductase, EC 1.1.1.26, 1.1.1.79
   NADP + Glycolate <-> NADPH + Glyoxalate + H+  (cytosol)
   Genes: 267818_._5_._peg_._1598 and 267818_._5_._peg_._1598

4. Glycolate:NAD+ oxidoreductase, EC 1.1.1.26, 1.1.1.29, 1.1.99.14
   NAD + Glycolate <-> NADH + Glyoxalate + H+  (cytosol)
   Genes: (267818_._5_._peg_._1598 and 267818_._5_._peg_._1598) or 267818_._5_._peg_._1598

5. hydroxypyruvate carboxy-lyase (glycolaldehyde-forming), EC 4.1.1.40
   H+ + Hydroxypyruvate <-> CO2 + Glycolaldehyde  (cytosol)
   Genes: 267818_._5_._peg_._742